Riboflavin metabolism in Ruminococcus gauvreauii
Subsystem of 438033.10 (emmamglass/ProbioticsAndWomensHealth), a genome-scale metabolic model of Ruminococcus gauvreauii. It holds 10 reactions and 10 genes.
The model file names no subsystems; reactions are grouped by the subsystem or pathway that their identifiers have in BiGG, VMH, KEGG or MetaCyc, so a group may be only a fragment of its pathway.
Gene identifiers with a prefix, such as oih:OB2536, appear to be sequence matches in KEGG and can belong to other species.

reaction | equation | compartment | EC | gene rule | PMID
rxn31834_c: 5-amino-6-(5-phosphoribitylamino)uracil phosphatase | 5-Amino-6--5-phosphoribitylaminouracil + H2O => 4--1-D-Ribitylamino-5-aminouracil + Phosphate | cytosol | 3.1.3.-, 3.1.3.104 | oih:OB2536 or bthv:CQJ30_07105 or erm:EYR00_04730 | -
rxn32021_c: 5-amino-6-(D-ribitylamino)uracil butanedionetransferase | 4--1-D-Ribitylamino-5-aminouracil + 3-4-dihydroxy-2-butanone4-phosphate => 2 H2O + Phosphate + H+ + 6-7-Dimethyl-8--1-D-ribityllumazine | cytosol | 2.5.1.78 | rum:CK1_04900 | -
rxn32591_c: 6,7-Dimethyl-8-(1-D-ribityl)lumazine:6,7-dimethyl-8-(1-D-ribityl) | 2 6-7-Dimethyl-8--1-D-ribityllumazine + H+ => Riboflavin + 4--1-D-Ribitylamino-5-aminouracil | cytosol | 2.5.1.9 | rum:CK1_04880 | -
rxn32424_c: ATP:riboflavin 5'-phosphotransferase | Riboflavin + ATP <=> ADP + FMN | cytosol | 2.7.1.26 | sbr:SY1_23010 or fpla:A4U99_08190 or bpro:PMF13cell1_03001 | -
rxn33129_c: ATP:FMN adenylyltransferase | ATP + FMN => PPi + FAD | cytosol | 2.7.7.2 | sbr:SY1_23010 or fpla:A4U99_08190 or bpro:PMF13cell1_03001 | -
rxn38689_c: Fmn Hydrolase | H2O + FMN => Phosphate + H+ + Riboflavin | cytosol | 3.1.3.-, 3.1.3.102, 3.1.3.2 | erm:EYR00_04730 | -
rxn32814_c: 3,4-Dihydroxy-2-butanone 4-phosphate synthase | D-Ribulose5-phosphate => 3-4-dihydroxy-2-butanone4-phosphate + Formate + H+ | cytosol | 4.1.99.12 | bprs:CK3_11970 | -
rxn32287_c: GTP 7,8-8,9-dihydrolase (diphosphate-forming) | 3 H2O + GTP => 2,5-Diamino-6-(5'-phosphoribosylamino)-4-pyrimidineone + PPi + Formate + 3 H+ | cytosol | 3.5.4.25 | bprs:CK3_11970 | -
rxn32932_c: 2,5-Diamino-6-hydroxy-4-(5-phosphoribosylamino)-pyrimidine 2-aminohydrolase | H2O + H+ + 2,5-Diamino-6-(5'-phosphoribosylamino)-4-pyrimidineone => 5-Amino-6--5-phosphoribosylaminouracil + NH3 | cytosol | 3.5.4.26 | bprs:CK3_11950 | -
rxn33143_c: 5-Amino-6-(5-Phosphoribitylamino)Uracil:Nadp+ 1'-Oxidoreductase | NADP + 5-Amino-6--5-phosphoribitylaminouracil <=> NADPH + H+ + 5-Amino-6--5-phosphoribosylaminouracil | cytosol | 1.1.1.193 | bprs:CK3_11950 | -